Reactions with no subsystem in Liquorilactobacillus mali KCTC 3596 = DSM 20444 (part 2 of 2)
Subsystem of Lactobacillus mali KCTC 3596 = DSM 20444 (Tjmoutinho/Lactobacillus), a genome-scale metabolic model of Liquorilactobacillus mali KCTC 3596 = DSM 20444. It holds 293 reactions and 219 genes.

144. ATP:sedoheptulose 1-phosphotransferase, EC 2.7.1.3
   ATP + Volemulose ⇌ ADP + Sedoheptulose 1-phosphate  (cytosol)
   Genes: 1046596_._4_._peg_._1145

145. reduced-riboflavin:NAD+ oxidoreductase, EC 1.5.1.30, 1.5.1.41
   NADH + 2 H+ + Riboflavin ⇌ NAD + Reduced riboflavin  (cytosol)
   Genes: 1046596_._4_._peg_._782

146. 2-Acetolactate carboxy-lyase, EC 4.1.1.5
   H+ + ALCTT → CO2 + ACTN  (cytosol)
   Genes: 1046596_._4_._peg_._1720

147. NAD kinase (dTTP), EC 2.7.1.23
   NAD + TTP ⇌ NADP + H+ + dTDP  (cytosol)
   Genes: 1046596_._4_._peg_._147

148. methionyl aminopeptidase
   H2O + gly-pro-L → Glycine + L-Proline  (cytosol)
   Genes: (1046596_._4_._peg_._1814 or 1046596_._4_._peg_._1992) or 1046596_._4_._peg_._786

149. FACOAL150(anteiso), EC 6.2.1.3
   ATP + CoA + fa4 → PPi + AMP + fa4coa  (cytosol)
   Genes: 1046596_._4_._peg_._660

150. lactate oxidation, EC 1.1.2.3
   L-Lactate + Ubiquinone-8 → Pyruvate + Ubiquinol-8  (cytosol)
   Genes: 1046596_._4_._peg_._1359 or 1046596_._4_._peg_._2101 or 1046596_._4_._peg_._2468

151. 2-Acetolactate pyruvate-lyase (carboxylating), EC 2.2.1.6
   TPP + ALCTT ⇌ Pyruvate + 2-Hydroxyethyl-ThPP  (cytosol)
   Genes: 1046596_._4_._peg_._1727 or 1046596_._4_._peg_._1079

152. menaquinone biosynthesis protein-related, EC 2.5.1.64, 4.1.1.71, 4.1.3.-
   CO2 + Pyruvate + SHCHC → 2-Oxoglutarate + H+ + Isochorismate  (cytosol)

153. 2-oxoglutarate:[dihydrolipoyllysine-residue succinyltransferase]-lipoyllysine 2-oxidoreductase (decarboxylating, acceptor-succinylating), EC 1.2.4.2
   2-Oxoglutarate + H+ + Lipoamide ⇌ CO2 + S-Succinyldihydrolipoamide  (cytosol)
   Genes: 1046596_._4_._peg_._1189

154. (S)-2-Aceto-2-hydroxybutanoate pyruvate-lyase (carboxylating), EC 2.2.1.6
   2-Oxobutyrate + 2-Hydroxyethyl-ThPP ⇌ TPP + 2-Aceto-2-hydroxybutanoate  (cytosol)
   Genes: 1046596_._4_._peg_._1727

155. isopentadecanoyl-Diacylglycerol kinase, EC 2.7.1.107
   ATP + 1,2-Diisopentadecanoyl-sn-glycerol ⇌ ADP + 1,2-diisopentadecanoyl-sn-glycerol 3-phosphate  (cytosol)
   Genes: 1046596_._4_._peg_._721

156. isopentadecanoyl-phosphatidate cytidylyltransferase, EC 2.7.7.41
   CTP + 1,2-diisopentadecanoyl-sn-glycerol 3-phosphate ⇌ PPi + H+ + CDP-1,2-diisopentadecanoylglycerol  (cytosol)
   Genes: 1046596_._4_._peg_._761

157. Biuret amidohydrolase, EC 3.5.1.84
   H2O + H+ + Biuret ⇌ CO2 + NH3 + Urea  (cytosol)
   Genes: 1046596_._4_._peg_._1930 or 1046596_._4_._peg_._887

158. D-ribose aldose-ketose-isomerase, EC 5.3.1.20
   D-Ribose ⇌ D-Ribulose  (cytosol)
   Genes: 1046596_._4_._peg_._1896

159. diacylglycerol kinase (n-C18:1), EC 2.7.1.107
   ATP + 1,2-Diacyl-sn-glycerol dioctadec-11-enoyl ⇌ ADP + 1,2-dioctadec-11-enoyl-sn-glycerol 3-phosphate  (cytosol)
   Genes: 1046596_._4_._peg_._721

160. CDP-diacylglycerol synthetase (n-C18:1), EC 2.7.7.41
   CTP + 1,2-dioctadec-11-enoyl-sn-glycerol 3-phosphate ⇌ PPi + H+ + CDP-1,2-dioctadec-11-enoylglycerol  (cytosol)
   Genes: 1046596_._4_._peg_._761

161. diacylglycerol kinase (n-C16:0), EC 2.7.1.107
   ATP + 1,2-Diacyl-sn-glycerol dihexadecanoyl ⇌ ADP + 1,2-dihexadecanoyl-sn-glycerol 3-phosphate  (cytosol)
   Genes: 1046596_._4_._peg_._721

162. CDP-diacylglycerol synthetase (n-C16:0), EC 2.7.7.41
   CTP + 1,2-dihexadecanoyl-sn-glycerol 3-phosphate ⇌ PPi + H+ + CDP-1,2-dihexadecanoylglycerol  (cytosol)
   Genes: 1046596_._4_._peg_._761

163. isopentadecanoyl-lipoteichoic acid synthesis (n=24), unlinked, D-alanine substituted
   24 ATP + 24 D-Alanine + Isopentadecanoyllipoteichoic acid (n=24), linked, unsubstituted → 24 PPi + 24 AMP + 48 H+ + Isopentadecanoyllipoteichoic acid (n=24), linked, D-alanine substituted  (cytosol)
   Genes: 1046596_._4_._peg_._244

164. 14-methyl-trans-pentadec-2-enoyl-ACP:NAD+ oxidoreductase (A-specific), EC 1.3.1.0
   NADH + H+ + 14-methyl-trans-pentadec-2-enoyl-ACP → NAD + 14-methyl-pentadecanoyl-ACP  (cytosol)
   Genes: 1046596_._4_._peg_._219

165. Undecaprenyl-diphospho-N-acetylmuramoyl-(N-acetylglucosamine)-, EC 6.3.1.2
   ATP + NH3 + Undecaprenyl-diphospho-N-acetylmuramoyl-(N-acetylglucosamine)-L-alanyl-D-glutamyl-L-lysyl-D-alanyl-D-alanine → ADP + Phosphate + H+ + Undecaprenyl-diphospho-N-acetylmuramoyl-(N-acetylglucosamine)-L-alanyl-D-glutaminyl-L-lysyl-D-alanyl-D-alanine  (cytosol)
   Genes: 1046596_._4_._peg_._1001 or 1046596_._4_._peg_._2048

166. 10-methyl-trans-undec-2-enoyl-ACP:NAD+ oxidoreductase (A-specific), EC 1.3.1.0
   NADH + H+ + 10-methyl-trans-undec-2-enoyl-ACP → NAD + 10-methyl-undecanoyl-ACP  (cytosol)
   Genes: 1046596_._4_._peg_._219

167. 10-methyl-undecanoyl-ACP:malonyl-[acyl-carrier-protein] C-acyltransferase (decarboxylating), EC 2.3.1.0
   Malonyl-acyl-carrierprotein- + 10-methyl-undecanoyl-ACP → CO2 + ACP + 12-methyl-3-oxo-tridecanoyl-ACP  (cytosol)
   Genes: (1046596_._4_._peg_._11 or 1046596_._4_._peg_._209) and 1046596_._4_._peg_._213

168. 6-methyl-trans-hept-2-enoyl-ACP:NAD+ oxidoreductase (A-specific), EC 1.3.1.0
   NADH + H+ + 6-methyl-trans-hept-2-enoyl-ACP → NAD + 6-methyl-heptanoyl-ACP  (cytosol)
   Genes: 1046596_._4_._peg_._219

169. 6-methyl-heptanoyl-ACP:malonyl-[acyl-carrier-protein] C-acyltransferase (decarboxylating), EC 2.3.1.0
   Malonyl-acyl-carrierprotein- + 6-methyl-heptanoyl-ACP → CO2 + ACP + 8-methyl-3-oxo-nonanoyl-ACP  (cytosol)
   Genes: (1046596_._4_._peg_._11 or 1046596_._4_._peg_._209) and 1046596_._4_._peg_._213

170. guanylate kinase (GMP:dATP)
   H+ + dATP + GMP ⇌ GDP + dADP  (cytosol)
   Genes: 1046596_._4_._peg_._1000

171. rxn03282, EC 1.1.1.1
   NAD + 5beta-Cholestane-3alpha,7alpha,26-triol ⇌ NADH + H+ + 3alpha,7alpha-Dihydroxy-5beta-cholestan-26-al  (cytosol)
   Genes: 1046596_._4_._peg_._1623 or 1046596_._4_._peg_._1851

172. Isomaltose 6-alpha-D-glucanohydrolase, EC 3.2.1.10
   H2O + Brachiose → 2 D-Glucose  (cytosol)
   Genes: 1046596_._4_._peg_._2074

173. Maltodextrin glucosidase (maltopentaose)
   H2O + Maltopentaose ⇌ D-Glucose + Maltotetraose  (cytosol)
   Genes: 1046596_._4_._peg_._2074

174. Maltodextrin glucosidase (maltohexaose)
   H2O + Maltohexaose ⇌ D-Glucose + Maltopentaose  (cytosol)
   Genes: 1046596_._4_._peg_._2074

175. Maltodextrin glucosidase (maltotetraose)
   H2O + Maltotetraose ⇌ D-Glucose + Amylotriose  (cytosol)
   Genes: 1046596_._4_._peg_._2074

176. D-glucose aldose-ketose-isomerase, EC 5.3.1.5
   D-Glucose ⇌ D-Fructose  (cytosol)
   Genes: 1046596_._4_._peg_._2362

177. Maltodextrin glucosidase (maltoheptaose)
   H2O + Maltoheptaose ⇌ D-Glucose + Maltohexaose  (cytosol)
   Genes: 1046596_._4_._peg_._2074

178. beta-glucosidase (methyl-alpha-D-glucoside), EC 3.2.1.21
   H2O + alpha-Methyl-D-glucoside ⇌ D-Glucose + Methanol  (cytosol)
   Genes: 1046596_._4_._peg_._310

179. beta-glucosidase, EC 3.2.1.21
   H2O + beta-Methylglucoside ⇌ D-Glucose + Methanol  (cytosol)
   Genes: 1046596_._4_._peg_._310

180. RNA transcription
   → RNA transcription  (cytosol)
   Genes: 1046596_._4_._peg_._1384 and 1046596_._4_._peg_._1385 and 1046596_._4_._peg_._1422 and 1046596_._4_._peg_._2124 and 1046596_._4_._peg_._2156 and 1046596_._4_._peg_._2157 and 1046596_._4_._peg_._715 and 1046596_._4_._peg_._756 and 1046596_._4_._peg_._983

181. 3-Phospho-D-erythronate hydro-lyase, EC 4.2.1.11
   3-Phospho-D-erythronate ⇌ H2O + Phosphoenol-4-deoxy-3-tetrulosonate  (cytosol)
   Genes: 1046596_._4_._peg_._1295

182. N-Methylhexanamide amidohydrolase, EC 3.5.1.39
   H2O + N-Methylhexanamide ⇌ Methanamine + Hexanoate  (cytosol)
   Genes: 1046596_._4_._peg_._163

183. isotetradecanoyl-lipoteichoic acid synthesis (n=24), unlinked, D-alanine substituted
   24 ATP + 24 D-Alanine + Isotetradecanoyllipoteichoic acid (n=24), linked, unsubstituted → 24 PPi + 24 AMP + 48 H+ + Isotetradecanoyllipoteichoic acid (n=24), linked, D-alanine substituted  (cytosol)
   Genes: 1046596_._4_._peg_._244

184. aminopeptidase, EC 3.4.13.18
   H2O + Ala-Leu → L-Alanine + L-Leucine  (cytosol)
   Genes: (1046596_._4_._peg_._1814 or 1046596_._4_._peg_._1992) or 1046596_._4_._peg_._786

185. Secondary_alcohol:NAD+ oxidoreductase, EC 1.1.1.1
   NAD + Secondary alcohol ⇌ NADH + H+ + Ketone  (cytosol)
   Genes: 1046596_._4_._peg_._1623 or 1046596_._4_._peg_._1851

186. FACOAL170(anteiso), EC 6.2.1.3
   ATP + CoA + fa12 → PPi + AMP + fa12coa  (cytosol)
   Genes: 1046596_._4_._peg_._660

187. Protein biosynthesis
   → Protein biosynthesis  (cytosol)
   Genes: (1046596_._4_._peg_._1011 or 1046596_._4_._peg_._2058 or 1046596_._4_._peg_._28) and (1046596_._4_._peg_._196 or 1046596_._4_._peg_._197) and (1046596_._4_._peg_._2136 or 1046596_._4_._peg_._806) and 1046596_._4_._peg_._1031 and 1046596_._4_._peg_._1041 and 1046596_._4_._peg_._1042 and 1046596_._4_._peg_._1044 and 1046596_._4_._peg_._1074 and 1046596_._4_._peg_._1076 and 1046596_._4_._peg_._1408 and 1046596_._4_._peg_._1411 and 1046596_._4_._peg_._1413 and 1046596_._4_._peg_._1421 and 1046596_._4_._peg_._2016 and 1046596_._4_._peg_._2085 and 1046596_._4_._peg_._2086 and 1046596_._4_._peg_._2087 and 1046596_._4_._peg_._2117 and 1046596_._4_._peg_._2118 and 1046596_._4_._peg_._2123 and 1046596_._4_._peg_._2125 and 1046596_._4_._peg_._2126 and 1046596_._4_._peg_._2130 and 1046596_._4_._peg_._2131 and 1046596_._4_._peg_._2132 and 1046596_._4_._peg_._2133 and 1046596_._4_._peg_._2134 and 1046596_._4_._peg_._2135 and 1046596_._4_._peg_._2137 and 1046596_._4_._peg_._2138 and 1046596_._4_._peg_._2139 and 1046596_._4_._peg_._2140 and 1046596_._4_._peg_._2141 and 1046596_._4_._peg_._2142 and 1046596_._4_._peg_._2143 and 1046596_._4_._peg_._2144 and 1046596_._4_._peg_._2145 and 1046596_._4_._peg_._2146 and 1046596_._4_._peg_._2147 and 1046596_._4_._peg_._2148 and 1046596_._4_._peg_._2149 and 1046596_._4_._peg_._2150 and 1046596_._4_._peg_._2153 and 1046596_._4_._peg_._2154 and 1046596_._4_._peg_._225 and 1046596_._4_._peg_._23 and 1046596_._4_._peg_._24 and 1046596_._4_._peg_._2418 and 1046596_._4_._peg_._2423 and 1046596_._4_._peg_._2454 and 1046596_._4_._peg_._2475 and 1046596_._4_._peg_._2479 and 1046596_._4_._peg_._33 and 1046596_._4_._peg_._34 and 1046596_._4_._peg_._403 and 1046596_._4_._peg_._408 and 1046596_._4_._peg_._443 and 1046596_._4_._peg_._452 and 1046596_._4_._peg_._453 and 1046596_._4_._peg_._717 and 1046596_._4_._peg_._718 and 1046596_._4_._peg_._725 and 1046596_._4_._peg_._730 and 1046596_._4_._peg_._731 and 1046596_._4_._peg_._766 and 1046596_._4_._peg_._787 and 1046596_._4_._peg_._789 and 1046596_._4_._peg_._869 and 1046596_._4_._peg_._902 and 1046596_._4_._peg_._975 and 1046596_._4_._peg_._978 and 1046596_._4_._peg_._989 and 1046596_._4_._peg_._996

188. D-Mannitol-1-phosphate:NAD+ 5-oxidoreductase, EC 1.1.1.17
   NAD + D-mannitol-1-phosphate ⇌ NADH + H+ + D-fructose-6-phosphate  (cytosol)
   Genes: 1046596_._4_._peg_._1532 or 1046596_._4_._peg_._1532

189. ITP:D-fructose-6-phosphate 1-phosphotransferase, EC 2.7.1.11
   ITP + D-fructose-6-phosphate ⇌ H+ + IDP + D-fructose-1,6-bisphosphate  (cytosol)
   Genes: 1046596_._4_._peg_._1363 or 1046596_._4_._peg_._2274

190. UTP:D-fructose-6-phosphate 1-phosphotransferase, EC 2.7.1.11
   UTP + D-fructose-6-phosphate ⇌ UDP + H+ + D-fructose-1,6-bisphosphate  (cytosol)
   Genes: 1046596_._4_._peg_._1363 or 1046596_._4_._peg_._2274

191. ADP:D-fructose-6-phosphate 1-phosphotransferase, EC 2.7.1.146
   ADP + D-fructose-6-phosphate ⇌ AMP + 2 H+ + D-fructose-1,6-bisphosphate  (cytosol)
   Genes: 1046596_._4_._peg_._2387

192. CTP:D-fructose-6-phosphate 1-phosphotransferase, EC 2.7.1.11
   CTP + D-fructose-6-phosphate ⇌ H+ + CDP + D-fructose-1,6-bisphosphate  (cytosol)
   Genes: 1046596_._4_._peg_._1363 or 1046596_._4_._peg_._2274

193. D-mannose-6-phosphate aldose-ketose-isomerase, EC 5.3.1.8
   D-mannose-6-phosphate ⇌ D-fructose-6-phosphate  (cytosol)
   Genes: 1046596_._4_._peg_._835

194. D-glucose-6-phosphate aldose-ketose-isomerase, EC 5.3.1.9
   D-glucose-6-phosphate ⇌ D-fructose-6-phosphate  (cytosol)
   Genes: 1046596_._4_._peg_._2362

195. rxn06752, EC 3.2.1.18
   H2O + GM2 ⇌ Neu5Ac + GA2  (cytosol)
   Genes: 1046596_._4_._peg_._310

196. rxn06394, EC 3.2.1.18
   Neu5Ac + LacCer ⇌ H2O + GM3  (cytosol)
   Genes: 1046596_._4_._peg_._310

197. rxn03467, EC 3.2.1.18
   H2O + GT1b ⇌ Neu5Ac + GD1b  (cytosol)
   Genes: 1046596_._4_._peg_._310

198. rxn06760, EC 3.2.1.18
   Neu5Ac + GM1 ⇌ H2O + GD1a  (cytosol)
   Genes: 1046596_._4_._peg_._310

199. rxn03185, EC 2.4.99.8
   CMP-N-acetylneuraminate + GD1a ⇌ CMP + H+ + GT1b  (cytosol)
   Genes: 1046596_._4_._peg_._778

200. rxn06759, EC 2.4.99.8
   CMP-N-acetylneuraminate + GM1 ⇌ CMP + H+ + GD1b  (cytosol)
   Genes: 1046596_._4_._peg_._778

201. isohexadecanoyl-Diacylglycerol kinase, EC 2.7.1.107
   ATP + 1,2-Diisohexadecanoyl-sn-glycerol ⇌ ADP + 1,2-diisohexadecanoyl-sn-glycerol 3-phosphate  (cytosol)
   Genes: 1046596_._4_._peg_._721

202. isohexadecanoyl-phosphatidate cytidylyltransferase, EC 2.7.7.41
   CTP + 1,2-diisohexadecanoyl-sn-glycerol 3-phosphate ⇌ PPi + H+ + CDP-1,2-diisohexadecanoylglycerol  (cytosol)
   Genes: 1046596_._4_._peg_._761

203. palmitoyl-lipoteichoic acid synthesis (n=24), unlinked, D-alanine substituted
   24 ATP + 24 D-Alanine + Palmitoyllipoteichoic acid (n=24), linked, unsubstituted → 24 PPi + 24 AMP + 48 H+ + Palmitoyllipoteichoic acid (n=24), linked, D-alanine substituted  (cytosol)
   Genes: 1046596_._4_._peg_._244

204. isohexadecanoyl-lipoteichoic acid synthesis (n=24), unlinked, D-alanine substituted
   24 ATP + 24 D-Alanine + Isohexadecanoyllipoteichoic acid (n=24), linked, unsubstituted → 24 PPi + 24 AMP + 48 H+ + Isohexadecanoyllipoteichoic acid (n=24), linked, D-alanine substituted  (cytosol)
   Genes: 1046596_._4_._peg_._244

205. fatty-acid--CoA ligase (hexadecenoate), peroxisomal
   ATP + CoA + hexadecenoate → PPi + AMP + Hexadecenoyl-CoA  (cytosol)
   Genes: 1046596_._4_._peg_._660

206. Maltodextrin glucosidase (dextrin)
   5 H2O + Dextrin → 6 D-Glucose  (cytosol)
   Genes: 1046596_._4_._peg_._2074

207. UDPglucosamine 4-epimerase, EC 5.1.3.16
   UDP-glucosamine ⇌ UDP-galactosamine  (cytosol)
   Genes: 1046596_._4_._peg_._1778 or 1046596_._4_._peg_._550

208. Arbutin 6-phosphate glucohydrolase, EC 3.2.1.86
   H2O + Arbutin-6P ⇌ D-glucose-6-phosphate + Quinol  (cytosol)
   Genes: 1046596_._4_._peg_._1116 or 1046596_._4_._peg_._1139 or 1046596_._4_._peg_._1237 or 1046596_._4_._peg_._1901 or 1046596_._4_._peg_._1902 or 1046596_._4_._peg_._307

209. 6-phospho-beta-glucosidase
   H2O + Salicin-6P → D-glucose-6-phosphate + Saligenin  (cytosol)
   Genes: 1046596_._4_._peg_._1116 or 1046596_._4_._peg_._1139 or 1046596_._4_._peg_._1237 or 1046596_._4_._peg_._1901 or 1046596_._4_._peg_._1902 or 1046596_._4_._peg_._307

210. citrate oxaloacetate-lyase (forming acetate from the pro-S carboxymethyl group of citrate), EC 4.1.3.6
   Citrate ⇌ Acetate + Oxaloacetate  (cytosol)
   Genes: 1046596_._4_._peg_._1547 or 1046596_._4_._peg_._1548 or 1046596_._4_._peg_._1546

211. ATP:erythritol 4-phosphotransferase, EC 2.7.1.27
   ATP + Phycite ⇌ ADP + D-Erythritol 4-phosphate  (cytosol)
   Genes: 1046596_._4_._peg_._1257 or 1046596_._4_._peg_._1277

212. 3-Oxooctodecanoyl-ACP:malonyl-[acyl-carrier-protein] C-acyltransferase (decarboxylating), EC 2.3.1.0
   hexadecanoyl-acp + Malonyl-acyl-carrierprotein- → CO2 + ACP + 3-Oxooctodecanoyl-ACP  (cytosol)
   Genes: (1046596_._4_._peg_._11 or 1046596_._4_._peg_._209) and 1046596_._4_._peg_._213

213. rxn04132
   H2O + 5-Hydroxyisourate → CO2 + H+ + (R)-Allantoin  (cytosol)

214. L-Lactate dehydrogenase (menaquinone), EC 1.1.2.3
   L-Lactate + Menaquinone 8 → Pyruvate + Menaquinol 8  (cytosol)
   Genes: 1046596_._4_._peg_._1359 or 1046596_._4_._peg_._2101 or 1046596_._4_._peg_._2468

215. ATP:viomycin O-phosphotransferase, EC 2.7.1.103
   ATP + Viomycin ⇌ ADP + H+ + O-Phosphoviomycin  (cytosol)
   Genes: 1046596_._4_._peg_._721

216. anteisopentadecanoyl-Diacylglycerol kinase, EC 2.7.1.107
   ATP + 1,2-Dianteisopentadecanoyl-sn-glycerol ⇌ ADP + 1,2-dianteisopentadecanoyl-sn-glycerol 3-phosphate  (cytosol)
   Genes: 1046596_._4_._peg_._721

217. anteisopentadecanoyl-phosphatidate cytidylyltransferase, EC 2.7.7.41
   CTP + 1,2-dianteisopentadecanoyl-sn-glycerol 3-phosphate ⇌ PPi + H+ + CDP-1,2-dianteisopentadecanoylglycerol  (cytosol)
   Genes: 1046596_._4_._peg_._761

218. anteisopentadecanoyl-lipoteichoic acid synthesis (n=24), unlinked, D-alanine substituted
   24 ATP + 24 D-Alanine + Anteisopentadecanoyllipoteichoic acid (n=24), linked, unsubstituted → 24 PPi + 24 AMP + 47 H+ + Anteisopentadecanoyllipoteichoic acid (n=24), linked, D-alanine substituted  (cytosol)
   Genes: 1046596_._4_._peg_._244

219. ATP:protein-L-histidine N(pi)-phosphotransferase, EC 2.7.13.1
   ATP + Protein histidine ⇌ ADP + H+ + Protein N-pros-phosphohistidine  (cytosol)
   Genes: 1046596_._4_._peg_._178 or 1046596_._4_._peg_._1850 or 1046596_._4_._peg_._2020 or 1046596_._4_._peg_._2396

220. L-Serine hydro-lyase (adding homocysteine), EC 4.2.1.22
   L-Serine + Selenohomocysteine ⇌ H2O + Selenocystathionine  (cytosol)
   Genes: 1046596_._4_._peg_._714

221. FACOAL140(ISO), EC 6.2.1.3
   ATP + CoA + fa1 → PPi + AMP + fa1coa  (cytosol)
   Genes: 1046596_._4_._peg_._660

222. rxn06750, EC 2.4.99.8
   CMP-N-acetylneuraminate + GM2 ⇌ CMP + H+ + GD2  (cytosol)
   Genes: 1046596_._4_._peg_._778

223. 4-methyl-trans-pent-2-enoyl-ACP:NAD+ oxidoreductase (A-specific), EC 1.3.1.0
   NADH + H+ + 4-methyl-trans-pent-2-enoyl-ACP → NAD + 4-methyl-pentanoyl-ACP  (cytosol)
   Genes: 1046596_._4_._peg_._219

224. 4-methyl-pentanoyl-ACP:malonyl-[acyl-carrier-protein] C-acyltransferase (decarboxylating), EC 2.3.1.0
   Malonyl-acyl-carrierprotein- + 4-methyl-pentanoyl-ACP → CO2 + ACP + 6-methyl-3-oxo-heptanoyl-ACP  (cytosol)
   Genes: (1046596_._4_._peg_._11 or 1046596_._4_._peg_._209) and 1046596_._4_._peg_._213

225. 12-methyl-trans-tridec-2-enoyl-ACP:NAD+ oxidoreductase (A-specific), EC 1.3.1.0
   NADH + H+ + 12-methyl-trans-tridec-2-enoyl-ACP → NAD + 12-methyl-tridecanoyl-ACP  (cytosol)
   Genes: 1046596_._4_._peg_._219

226. 12-methyl-tridecanoyl-ACP:malonyl-[acyl-carrier-protein] C-acyltransferase (decarboxylating), EC 2.3.1.0
   Malonyl-acyl-carrierprotein- + 12-methyl-tridecanoyl-ACP → CO2 + ACP + 14-methyl-3-oxo-pentadecanoyl-ACP  (cytosol)
   Genes: (1046596_._4_._peg_._11 or 1046596_._4_._peg_._209) and 1046596_._4_._peg_._213

227. [Protein]-L-serine epimerase, EC 5.1.1.16
   Protein serine ⇌ [Protein]-D-serine  (cytosol)
   Genes: 1046596_._4_._peg_._335

228. FACOAL170(ISO), EC 6.2.1.3
   ATP + CoA + fa11 → PPi + AMP + fa11coa  (cytosol)
   Genes: 1046596_._4_._peg_._660

229. CMP-N-acetylneuraminate:alpha-N-acetylneuraminyl-2,3-beta-D-galactoside alpha-2,8-N-acetylneuraminyltransferase, EC 2.4.99.8
   CMP-N-acetylneuraminate + alpha-N-Acetylneuraminyl-2,3-beta-D-galactosyl-R ⇌ CMP + H+ + alpha-N-Acetylneuraminyl-2,8-alpha-N-acetylneuraminyl-2,3-beta-D- galactosyl-R  (cytosol)
   Genes: 1046596_._4_._peg_._778

230. Lysolecithin 2,3-acylmutase, EC 5.4.1.1
   3-Lysolecithin ⇌ 2-Lysolecithin  (cytosol)
   Genes: 1046596_._4_._peg_._2337 or 1046596_._4_._peg_._89

231. FACOAL150(ISO), EC 6.2.1.3
   ATP + CoA + fa3 → PPi + AMP + fa3coa  (cytosol)
   Genes: 1046596_._4_._peg_._660

232. Dihydrolipoamide:NAD+ oxidoreductase, EC 1.8.1.4
   NAD + Dihydrolipoamide ⇌ NADH + H+ + Lipoamide  (cytosol)
   Genes: 1046596_._4_._peg_._1801 or 1046596_._4_._peg_._1327

233. diacylglycerol kinase (n-C12:0), EC 2.7.1.107
   ATP + 1,2-Diacyl-sn-glycerol didodecanoyl ⇌ ADP + 1,2-didodecanoyl-sn-glycerol 3-phosphate  (cytosol)
   Genes: 1046596_._4_._peg_._721

234. CDP-diacylglycerol synthetase (n-C12:0), EC 2.7.7.41
   CTP + 1,2-didodecanoyl-sn-glycerol 3-phosphate ⇌ PPi + H+ + CDP-1,2-didodecanoylglycerol  (cytosol)
   Genes: 1046596_._4_._peg_._761

235. 6-phospho-beta-D-glucosyl-(1->4)-D-glucose 6-phosphoglucohydrolase, EC 3.2.1.86
   H2O + cellobiose 6-phoshate → D-Glucose + D-glucose-6-phosphate  (cytosol)
   Genes: (1046596_._4_._peg_._1116 or 1046596_._4_._peg_._1139 or 1046596_._4_._peg_._1237 or 1046596_._4_._peg_._1901 or 1046596_._4_._peg_._1902 or 1046596_._4_._peg_._307) or (1046596_._4_._peg_._1116 or 1046596_._4_._peg_._1139 or 1046596_._4_._peg_._1237 or 1046596_._4_._peg_._1901 or 1046596_._4_._peg_._1902 or 1046596_._4_._peg_._307)

236. 8-methyl-trans-non-2-enoyl-ACP:NAD+ oxidoreductase (A-specific), EC 1.3.1.0
   NADH + H+ + 8-methyl-trans-non-2-enoyl-ACP → NAD + 8-methyl-nonanoyl-ACP  (cytosol)
   Genes: 1046596_._4_._peg_._219

237. 8-methyl-nonanoyl-ACP:malonyl-[acyl-carrier-protein] C-acyltransferase (decarboxylating), EC 2.3.1.0
   Malonyl-acyl-carrierprotein- + 8-methyl-nonanoyl-ACP → CO2 + ACP + 10-methyl-3-oxo-undecanoyl-ACP  (cytosol)
   Genes: (1046596_._4_._peg_._11 or 1046596_._4_._peg_._209) and 1046596_._4_._peg_._213

238. Undecaprenyl-diphospho-N-acetylmuramoyl-(N-acetylglucosamine)-, EC 6.3.1.2
   ATP + NH3 + Undecaprenyl-diphospho-N-acetylmuramoyl--N-acetylglucosamine-L-ala-D-glu-meso-2-6-diaminopimeloyl-D-ala-D-ala → ADP + Phosphate + H+ + Undecaprenyl-diphospho-N-acetylmuramoyl-(N-acetylglucosamine)-L-alanyl-D-glutaminyl-meso-2,6-diaminopimeloyl-D-alanyl-D-alanine  (cytosol)
   Genes: 1046596_._4_._peg_._1001 or 1046596_._4_._peg_._2048

239. adenylate kinase (Inorganic triphosphate)
   AMP + Triphosphate ⇌ ADP + PPi  (cytosol)
   Genes: 1046596_._4_._peg_._2128

240. rxn04133
   H2O + 5-Hydroxyisourate → CO2 + H+ + Allantoin  (cytosol)

241. Acetamide amidohydrolase, EC 3.5.1.4
   H2O + Acetamide → NH3 + Acetate  (cytosol)
   Genes: 1046596_._4_._peg_._2100

242. hydrogen peroxide reductase (thioredoxin), EC 1.11.1.-
   H2O2 + trdrd → 2 H2O + trdox  (cytosol)
   Genes: Thioredoxin

243. trans-Octodec-2-enoyl-ACP:NAD+ oxidoreductase (A-specific), EC 1.3.1.0
   NADH + H+ + trans-Octodec-2-enoyl-ACP → NAD + Octodecanoyl-ACP  (cytosol)
   Genes: 1046596_._4_._peg_._219

244. isotetradecanoyl-Diacylglycerol kinase, EC 2.7.1.107
   ATP + 1,2-Diisotetradecanoyl-sn-glycerol ⇌ ADP + 1,2-diisotetradecanoyl-sn-glycerol 3-phosphate  (cytosol)
   Genes: 1046596_._4_._peg_._721

245. isotetradecanoyl-phosphatidate cytidylyltransferase, EC 2.7.7.41
   CTP + 1,2-diisotetradecanoyl-sn-glycerol 3-phosphate ⇌ PPi + H+ + CDP-1,2-diisotetradecanoylglycerol  (cytosol)
   Genes: 1046596_._4_._peg_._761

246. S-Alkyl-L-cysteine S-oxide alkyl-sulfenate-lyase, EC 4.4.1.4
   S-Alkyl-L-cysteine S-oxide ⇌ Dehydroalanine + Alkyl sulfenate  (cytosol)
   Genes: 1046596_._4_._peg_._1782

247. fatty-acid--CoA ligase (octadecenoate)
   ATP + CoA + octadecenoate → PPi + AMP + Octadecenoyl-CoA  (cytosol)
   Genes: 1046596_._4_._peg_._660

248. diacylglycerol kinase (n-C14:0), EC 2.7.1.107
   ATP + 1,2-Diacyl-sn-glycerol ditetradecanoyl ⇌ ADP + 1,2-ditetradecanoyl-sn-glycerol 3-phosphate  (cytosol)
   Genes: 1046596_._4_._peg_._721

249. CDP-diacylglycerol synthetase (n-C14:0), EC 2.7.7.41
   CTP + 1,2-ditetradecanoyl-sn-glycerol 3-phosphate ⇌ PPi + H+ + CDP-1,2-ditetradecanoylglycerol  (cytosol)
   Genes: 1046596_._4_._peg_._761

250. 2-dehydropantoate formaldehyde-lyase (3-methyl-2-oxobutanoate-forming), EC 2.1.2.11, 4.1.2.12
   2-Dehydropantoate ⇌ Formaldehyde + 3-Methyl-2-oxobutanoate  (cytosol)
   Genes: 1046596_._4_._peg_._190

251. formaldehyde:NAD+ oxidoreductase (mycothiol-formylating), EC 1.2.1.-, 1.2.1.66
   NAD + Formaldehyde + Mycothiol ⇌ NADH + H+ + S-Formylmycothiol  (cytosol)
   Genes: 1046596_._4_._peg_._868

252. diacylglycerol kinase (n-C16:1), EC 2.7.1.107
   ATP + 1,2-Diacyl-sn-glycerol dihexadec-9-enoyl ⇌ ADP + 1,2-dihexadec-9-enoyl-sn-glycerol 3-phosphate  (cytosol)
   Genes: 1046596_._4_._peg_._721

253. CDP-diacylglycerol synthetase (n-C16:1), EC 2.7.7.41
   CTP + 1,2-dihexadec-9-enoyl-sn-glycerol 3-phosphate ⇌ PPi + H+ + CDP-1,2-dihexadec-9-enoylglycerol  (cytosol)
   Genes: 1046596_._4_._peg_._761

254. anteisoheptadecanoyl-UDP-glucosyltransferase (monoglucosyl)
   UDP-glucose + 1,2-Dianteisoheptadecanoyl-sn-glycerol → UDP + Monoglucosyl-1,2 dianteisoheptadecanoylglycerol  (cytosol)

255. anteisoheptadecanoyl-UDP-glucosyltransferase (diglucosyl)
   UDP-glucose + Monoglucosyl-1,2 dianteisoheptadecanoylglycerol → UDP + Diglucosyl-1,2 dianteisoheptadecanoylglycerol  (cytosol)

256. anteisoheptadecanoyl-lipoteichoic acid synthesis (n=24), linked, unsubstituted, EC 2.7.8.12
   24 CDPglycerol + Diglucosyl-1,2 dianteisoheptadecanoylglycerol → 24 CMP + 24 H+ + Anteisoheptadecanoyllipoteichoic acid (n=24), linked, unsubstituted  (cytosol)

257. anteisoheptadecanoyl-lipoteichoic acid synthesis (n=24), unlinked, D-alanine substituted
   24 ATP + 24 D-Alanine + Anteisoheptadecanoyllipoteichoic acid (n=24), linked, unsubstituted → 24 PPi + 24 AMP + 48 H+ + Anteisoheptadecanoyllipoteichoic acid (n=24), linked, D-alanine substituted  (cytosol)
   Genes: 1046596_._4_._peg_._244

258. anteisoheptadecanoyl-lipoteichoic acid synthesis (n=24), linked, glucose substituted, EC 2.4.1.52
   24 UDP-glucose + Anteisoheptadecanoyllipoteichoic acid (n=24), linked, unsubstituted → 24 UDP + Anteisoheptadecanoyllipoteichoic acid (n=24), linked, glucose substituted  (cytosol)

259. anteisoheptadecanoyl-lipoteichoic acid synthesis (n=24), linked, N-acetylglucosamine substituted, EC 2.7.8.-
   24 UDP-N-acetylglucosamine + Anteisoheptadecanoyllipoteichoic acid (n=24), linked, unsubstituted → 24 UDP + Anteisoheptadecanoyllipoteichoic acid (n=24), linked, N-acetyl-D-glucosamine  (cytosol)

260. Lysophospholipase L2 (2-acylglycerophosphoglycerol, n-C18:0), EC 3.1.1.5
   H+ + ocdca + Glycerophosphoglycerol → H2O + 2-Acyl-sn-glycero-3-phosphoglycerol octadecanoyl  (cytosol)

261. Phospholipase A1 (phosphatidylglycerol, n-C18:0) (periplasm), EC 3.1.1.32
   H+ + ocdca + 2-Acyl-sn-glycero-3-phosphoglycerol octadecanoyl → H2O + Phosphatidylglycerol dioctadecanoyl  (cytosol)

262. stearoyl-cardiolipin synthase
   2 Phosphatidylglycerol dioctadecanoyl → Glycerol + Stearoylcardiolipin (B. subtilis)  (cytosol)

263. Lysophospholipase L2 (2-acylglycerophosphoethanolamine, n-C18:0), EC 3.1.1.5
   H+ + Glycerophosphoethanolamine + ocdca → H2O + 2-Acyl-sn-glycero-3-phosphoethanolamine (n-C18:0)  (cytosol)

264. Phospholipase A1 (phosphatidylethanolamine, n-C18:0) (periplasm), EC 3.1.1.32
   H+ + ocdca + 2-Acyl-sn-glycero-3-phosphoethanolamine (n-C18:0) → H2O + phosphatidylethanolamine dioctadecanoyl  (cytosol)

265. CDP-glycerol:poly(glycerophosphate) glycerophosphotransferase, EC 2.7.8.12
   45 CDPglycerol + N-Acetyl-beta-D-mannosaminyl-1,4-N-acetyl-D- glucosaminyldiphosphoundecaprenol → 45 CMP + 45 H+ + Prenol-45n teichoic acid  (cytosol)

266. D-alanine-poly(phosphoribitol) ligase, EC 6.1.1.13
   45 ATP + 45 D-Alanine + Prenol-45n teichoic acid → 45 PPi + 45 AMP + 90 H+ + Prenol-45n teichoic acid-alanine substituted  (cytosol)
   Genes: 1046596_._4_._peg_._241 and 1046596_._4_._peg_._242 and 1046596_._4_._peg_._244

267. Poly(glycerol-phosphate) alpha-glucosyltransferase, EC 2.4.1.52
   45 UDP-glucose + Prenol-45n teichoic acid → 45 UDP + Prenol-45n teichoic acid-glucose substituted  (cytosol)

268. Adenosine 3',5'-bisphosphate 3'-phosphohydrolase, EC 3.1.3.7
   H2O + Adenosine 3-5-bisphosphate → Phosphate + AMP  (cytosol)

269. isoheptadecanoyl-UDP-glucosyltransferase (monoglucosyl)
   UDP-glucose + 1,2-Diisoheptadecanoyl-sn-glycerol → UDP + Monoglucosyl-1,2 diisoheptadecanoylglycerol  (cytosol)

270. isoheptadecanoyl-UDP-glucosyltransferase (diglucosyl)
   UDP-glucose + Monoglucosyl-1,2 diisoheptadecanoylglycerol → UDP + Diglucosyl-1,2 diisoheptadecanoylglycerol  (cytosol)

271. isoheptadecanoyl-lipoteichoic acid synthesis (n=24), linked, unsubstituted, EC 2.7.8.12
   24 CDPglycerol + Diglucosyl-1,2 diisoheptadecanoylglycerol → 24 CMP + 24 H+ + Isoheptadecanoyllipoteichoic acid (n=24), linked, unsubstituted  (cytosol)

272. isoheptadecanoyl-lipoteichoic acid synthesis (n=24), unlinked, D-alanine substituted
   24 ATP + 24 D-Alanine + Isoheptadecanoyllipoteichoic acid (n=24), linked, unsubstituted → 24 PPi + 24 AMP + 48 H+ + Isoheptadecanoyllipoteichoic acid (n=24), linked, D-alanine substituted  (cytosol)
   Genes: 1046596_._4_._peg_._244

273. isoheptadecanoyl-lipoteichoic acid synthesis (n=24), linked, glucose substituted, EC 2.4.1.52
   24 UDP-glucose + Isoheptadecanoyllipoteichoic acid (n=24), linked, unsubstituted → 24 UDP + Isoheptadecanoyllipoteichoic acid (n=24), linked, glucose substituted  (cytosol)

274. isoheptadecanoyl-lipoteichoic acid synthesis (n=24), linked, N-acetylglucosamine substituted, EC 2.7.8.-
   24 UDP-N-acetylglucosamine + Isoheptadecanoyllipoteichoic acid (n=24), linked, unsubstituted → 24 UDP + Isoheptadecanoyllipoteichoic acid (n=24), linked, N-acetyl-D-glucosamine  (cytosol)

275. 2-octaprenylphenol hydroxylase
   O2 + 2 2-Octaprenylphenol → 2 2-Octaprenyl-6-hydroxyphenol  (cytosol)

276. 2-octaprenyl-6-methoxyphenol hydroxylase
   O2 + 2-Octaprenyl-6-methoxyphenol → H2O + 2-Octaprenyl-6-methoxy-1,4-benzoquinone  (cytosol)

277. stearoyl-UDP-glucosyltransferase (monoglucosyl)
   UDP-glucose + 1,2-Diacyl-sn-glycerol dioctadecanoyl → UDP + Monoglucosyl-1,2 distearoylglycerol  (cytosol)

278. stearoyl-UDP-glucosyltransferase (diglucosyl)
   UDP-glucose + Monoglucosyl-1,2 distearoylglycerol → UDP + Diglucosyl-1,2 distearoylglycerol  (cytosol)

279. stearoyl-lipoteichoic acid synthesis (n=24), linked, unsubstituted, EC 2.7.8.12
   24 CDPglycerol + Diglucosyl-1,2 distearoylglycerol → 24 CMP + 24 H+ + Stearoyllipoteichoic acid (n=24), linked, unsubstituted  (cytosol)

280. stearoyl-lipoteichoic acid synthesis (n=24), unlinked, D-alanine substituted
   24 ATP + 24 D-Alanine + Stearoyllipoteichoic acid (n=24), linked, unsubstituted → 24 PPi + 24 AMP + 48 H+ + Stearoyllipoteichoic acid (n=24), linked, D-alanine substituted  (cytosol)
   Genes: 1046596_._4_._peg_._244

281. stearoyl-lipoteichoic acid synthesis (n=24), linked, glucose substituted, EC 2.4.1.52
   24 UDP-glucose + Stearoyllipoteichoic acid (n=24), linked, unsubstituted → 24 UDP + Stearoyllipoteichoic acid (n=24), linked, glucose substituted  (cytosol)

282. stearoyl-lipoteichoic acid synthesis (n=24), linked, N-acetylglucosamine substituted, EC 2.7.8.-
   24 UDP-N-acetylglucosamine + Stearoyllipoteichoic acid (n=24), linked, unsubstituted → 24 UDP + Stearoyllipoteichoic acid (n=24), linked, N-acetyl-D-glucosamine  (cytosol)

283. TECA4S
   H2O + 30 UDP-glucose + 30 UDP-N-acetyl-D-galactosamine → 30 UDP + 30 H+ + 30 UMP + tcam  (cytosol)

284. Biotin synthase, EC 2.8.1.6
   S-Adenosyl-L-methionine + S + Dethiobiotin → L-Methionine + H+ + BIOT + 5'-Deoxyadenosine  (cytosol)
   Genes: 1046596_._4_._peg_._1218

285. L-Serine hydro-lyase (adding homocysteine), EC 4.2.1.22
   L-Serine + Homocysteine ⇌ H2O + Cystathionine  (cytosol)
   Genes: 1046596_._4_._peg_._714 or 1046596_._4_._peg_._714

286. Cystathionine L-homocysteine-lyase (deaminating), EC 4.4.1.8
   H2O + Cystathionine → NH3 + Pyruvate + Homocysteine  (cytosol)
   Genes: 1046596_._4_._peg_._1782

287. Methyltransferase, EC 2.1.1.-
   S-Adenosyl-L-methionine + Tetrahydropteroyltri-L-glutamate → S-Adenosyl-homocysteine + H+ + 5-Methyltetrahydropteroyltri-L-glutamate  (cytosol)
   Genes: 1046596_._4_._peg_._1799 or 1046596_._4_._peg_._2064

288. S-Adenosyl-L-methionine:unsaturated-phospholipid methyltransferase (methenylating), EC 2.1.1.16
   S-Adenosyl-L-methionine + Phospholipid olefinic fatty acid ⇌ S-Adenosyl-homocysteine + H+ + Phospholipid methylene fatty acid  (cytosol)
   Genes: 1046596_._4_._peg_._1684

289. S-adenosylmethione:2-demthylmenaquinone methyltransferase (menaquinone 7)
   S-Adenosyl-homocysteine + H+ + Menaquinone 7 → S-Adenosyl-L-methionine + 2dmmq7  (cytosol)

290. 1,4-dihydroxy-2-naphthoate octaprenyltransferase
   NADH + CO2 + PPi + H+ + 2dmmq7 → NAD + 1-4-Dihydroxy-2-naphthoate + all-trans-Heptaprenyl diphosphate  (cytosol)

291. rxn12008, EC 2.5.1.-
   Isopentenyldiphosphate + all-trans-Heptaprenyl diphosphate → PPi + H+ + Farnesylfarnesylgeraniol  (cytosol)

292. biotin-carboxyl-carrier-protein:carbon-dioxide ligase (ADP-forming), EC 6.3.4.14
   ATP + H2CO3 + Holo-[carboxylase] ⇌ ADP + Phosphate + H+ + Carboxybiotin-carboxyl-carrier protein  (cytosol)
   Genes: (1046596_._4_._peg_._1106 or 1046596_._4_._peg_._214) and (1046596_._4_._peg_._1107 or 1046596_._4_._peg_._216) and 1046596_._4_._peg_._2442

293. Acetyl-CoA:carbon-dioxide ligase (ADP-forming), EC 6.4.1.2
   Acetyl-CoA + Carboxybiotin-carboxyl-carrier protein → Malonyl-CoA + Holo-[carboxylase]  (cytosol)
   Genes: 1046596_._4_._peg_._217 and 1046596_._4_._peg_._218